KBase model GCF_000471025.2: Pentose phosphate pathway
Organism: Chlamydia gallinacea 08-1274/3
10 reactions and 7 genes.
The model file names no subsystems; reactions are grouped by the subsystem or pathway that their identifiers have in BiGG, VMH, KEGG or MetaCyc, so a group may be only a fragment of its pathway.

reaction | equation | compartment | EC | gene rule | PMID
sedoheptulose-7-phosphate:D-glyceraldehyde-3-phosphate glyceronetransferase | Glyceraldehyde3-phosphate + Sedoheptulose7-phosphate <=> D-fructose-6-phosphate + D-Erythrose4-phosphate | cytosol | 2.2.1.2 | tal [M787_RS00310] | -
Sedoheptulose-7-phosphate:D-glyceraldehyde-3-phosphate glycolaldehyde transferase | Glyceraldehyde3-phosphate + Sedoheptulose7-phosphate <=> ribose-5-phosphate + D-Xylulose5-phosphate | cytosol | 2.2.1.1 | tkt [M787_RS01185] | -
D-ribose-5-phosphate aldose-ketose-isomerase | ribose-5-phosphate <=> D-Ribulose5-phosphate | cytosol | 5.3.1.6 | rpiA [M787_RS00045] | -
D-Ribulose-5-phosphate 3-epimerase | D-Ribulose5-phosphate <=> D-Xylulose5-phosphate | cytosol | 5.1.3.1 | rpe [M787_RS04500] | -
ATP:D-ribose 5-phosphotransferase | ADP + H+ + ribose-5-phosphate => ATP + D-Ribose | cytosol | 2.7.1.15 | - | -
ATP:D-ribose-5-phosphate diphosphotransferase | ATP + ribose-5-phosphate => AMP + H+ + PRPP | cytosol | 2.7.6.1 | - | -
beta-D-Glucose-6-phosphate:NADP+ 1-oxoreductase | NADP + beta-D-Glucose 6-phosphate <=> NADPH + H+ + 6-phospho-D-glucono-1-5-lactone | cytosol | 1.1.1.49 | zwf [M787_RS04450] | -
6-Phospho-D-glucono-1,5-lactone lactonohydrolase | H2O + 6-phospho-D-glucono-1-5-lactone => H+ + 6-Phospho-D-gluconate | cytosol | 3.1.1.31 | pgl [M787_RS04445] | -
6-Phospho-D-gluconate:NADP+ 2-oxidoreductase (decarboxylating) | NADP + 6-Phospho-D-gluconate => NADPH + CO2 + D-Ribulose5-phosphate | cytosol | 1.1.1.351, 1.1.1.44 | gnd [M787_RS03925] | -
D-arabino-hex-3-ulose-6-phosphate formaldehyde-lyase (D-ribulose-5-phosphate-forming) | D-arabino-6-Phospho-hex-3-ulose => Formaldehyde + D-Ribulose5-phosphate | cytosol | 4.1.2.43 | - | -